One subsystem of Achromobacter xylosoxidans GCA_044069285.1 (cristalzucsd/Achromobacter_xylosoxidans), a genome-scale metabolic model of Achromobacter xylosoxidans: 92 reactions and 38 genes.
The model file names no subsystems; reactions are grouped by the subsystem or pathway that their identifiers have in BiGG, VMH, KEGG or MetaCyc, so a group may be only a fragment of its pathway.

1. Acetate transport via diffusion (extracellular to periplasm)
   Acetate [extracellular] <=> Acetate [periplasm]
   Genes: G_MFH7111744__46__1

2. L-glutamate transport via diffusion (extracellular to periplasm)
   L-Glutamate [extracellular] <=> L-Glutamate [periplasm]

3. Glycine transport via diffusion (extracellular to periplasm)
   Glycine [extracellular] <=> Glycine [periplasm]

4. Glycerol transport via diffusion (extracellular to periplasm)
   Glycerol [extracellular] <=> Glycerol [periplasm]

5. Proton transport via diffusion (extracellular to periplasm)
   H+ [extracellular] <=> H+ [periplasm]

6. H2O transport via diffusion (extracellular to periplasm)
   H2O [extracellular] <=> H2O [periplasm]

7. D-galactonate transport via diffusion (extracellular to periplasm)
   D-Galactonate [extracellular] <=> D-Galactonate [periplasm]
   Genes: G_MFH7110483__46__1 or G_MFH7108195__46__1 or G_MFH7109417__46__1 or G_MFH7108954__46__1

8. D-glucosamine transport via diffusion (extracellular to periplasm)
   D-Glucosamine [extracellular] <=> D-Glucosamine [periplasm]

9. Gamma-butyrobetaine transport via diffusion (extracellular to periplasm)
   Gamma-butyrobetaine [extracellular] <=> Gamma-butyrobetaine [periplasm]
   Genes: G_MFH7111690__46__1

10. L-lactate transport via diffusion (extracellular to periplasm)
   L-Lactate [extracellular] <=> L-Lactate [periplasm]

11. Hexanoate transport via diffusion (extracellular to periplasm)
   Hexanoate (n-C6:0) [extracellular] <=> Hexanoate (n-C6:0) [periplasm]

12. Hypoxanthine transport via diffusion (extracellular to periplasm)
   Hypoxanthine [extracellular] <=> Hypoxanthine [periplasm]

13. L-isoleucine transport via diffusion (extracellular to periplasm)
   L-Isoleucine [extracellular] <=> L-Isoleucine [periplasm]

14. Potassium transport via diffusion (extracellular to periplasm)
   Potassium [extracellular] <=> Potassium [periplasm]

15. D-gluconate transport via diffusion (extracellular to periplasm)
   D-Gluconate [extracellular] <=> D-Gluconate [periplasm]

16. L-glutamine transport via diffusion (extracellular to periplasm)
   L-Glutamine [extracellular] <=> L-Glutamine [periplasm]

17. Oxygen transport via diffusion (extracellular to periplasm)
   O2 [extracellular] <=> O2 [periplasm]

18. L-aspartate transport via diffusion (extracellular to periplasm)
   L-Aspartate [extracellular] <=> L-Aspartate [periplasm]

19. L-phenylalanine transport via diffusion (extracellular to periplasm)
   L-Phenylalanine [extracellular] <=> L-Phenylalanine [periplasm]

20. Phosphate transport via diffusion (extracellular to periplasm)
   Phosphate [extracellular] <=> Phosphate [periplasm]

21. L-lysine transport via diffusion (extracellular to periplasm)
   L-Lysine [extracellular] <=> L-Lysine [periplasm]

22. D-fructose transport via diffusion (extracellular to periplasm)
   D-Fructose [extracellular] <=> D-Fructose [periplasm]

23. Fumarate transport via diffusion (extracellular to periplasm)
   Fumarate [extracellular] <=> Fumarate [periplasm]

24. Iron (II) transport via diffusion (extracellular to periplasm)
   Fe2+ [extracellular] <=> Fe2+ [periplasm]
   Genes: G_MFH7109651__46__1 or G_MFH7110224__46__1

25. Nitrite transport via diffusion (extracellular to periplasm)
   Nitrite [extracellular] <=> Nitrite [periplasm]
   Genes: G_MFH7107454__46__1 or G_MFH7107453__46__1

26. Pantothenate transport via diffusion (extracellular to periplasm)
   (R)-Pantothenate [extracellular] <=> (R)-Pantothenate [periplasm]

27. Urea transport via diffusion (extracellular to periplasm)
   Urea [extracellular] <=> Urea [periplasm]

28. L-valine transport via diffusion (extracellular to periplasm)
   L-Valine [extracellular] <=> L-Valine [periplasm]

29. L-serine transport via diffusion (extracellular to periplasm)
   L-Serine [extracellular] <=> L-Serine [periplasm]

30. Nitric oxide transport via diffusion (extracellular to periplasm)
   Nitric oxide [extracellular] <=> Nitric oxide [periplasm]

31. Nitrious oxide transport via diffusion (extracellular to periplasm)
   Nitrous oxide [extracellular] <=> Nitrous oxide [periplasm]

32. Phenethylamine transport via diffusion (extracellular to periplasm)
   Phenethylamine [extracellular] <=> Phenethylamine [periplasm]

33. Sulfite transport via diffusion (extracellular to periplasm)
   Sulfite [extracellular] <=> Sulfite [periplasm]
   Genes: G_MFH7111869__46__1

34. Sulfate transport via diffusion (extracellular to periplasm)
   Sulfate [extracellular] <=> Sulfate [periplasm]

35. Succinate transport via diffusion (extracellular to periplasm)
   Succinate [extracellular] <=> Succinate [periplasm]

36. Citrate transport via diffusion (extracellular to periplasm)
   Citrate [extracellular] <=> Citrate [periplasm]
   Genes: G_MFH7109346__46__1

37. L-methionine transport via diffusion (extracellular to periplasm)
   L-Methionine [extracellular] <=> L-Methionine [periplasm]

38. Molybdate transport via diffusion (extracellular to periplasm)
   Molybdate [extracellular] <=> Molybdate [periplasm]
   Genes: G_MFH7110917__46__1

39. Nickel transport via diffusion (extracellular to periplasm)
   Nickel [extracellular] <=> Nickel [periplasm]

40. Nicotinic acid transport via diffusion (extracellular to periplasm)
   Nicotinate [extracellular] <=> Nicotinate [periplasm]

41. Ammonia transport via diffusion (extracellular to periplasm)
   Ammonium [extracellular] <=> Ammonium [periplasm]

42. Hydrogen peroxide transport via diffusion (external)
   Hydrogen peroxide [extracellular] <=> Hydrogen peroxide [periplasm]

43. L-alanine transport via diffusion (extracellular to periplasm)
   L-Alanine [extracellular] <=> L-Alanine [periplasm]

44. L-ascorbate transport via diffusion (extracellular to periplasm)
   L-Ascorbate [extracellular] <=> L-Ascorbate [periplasm]

45. Butyrate transport via diffusion (extracellular to periplasm)
   Butyrate (n-C4:0) [extracellular] <=> Butyrate (n-C4:0) [periplasm]

46. Iron (III) transport via diffusion (extracellular to periplasm)
   Iron (Fe3+) [extracellular] <=> Iron (Fe3+) [periplasm]

47. Magnesium (Mg+2) transport via diffusion (extracellular to periplasm)
   Magnesium [extracellular] <=> Magnesium [periplasm]
   Genes: G_MFH7108692__46__1

48. Zinc (Zn+2) transport via diffusion (extracellular to periplasm)
   Zinc [extracellular] <=> Zinc [periplasm]

49. Cadmium (Cd+2) transport via diffusion (extracellular to periplasm)
   Cadmium [extracellular] <=> Cadmium [periplasm]
   Genes: G_MFH7108154__46__1

50. CO2 transport via diffusion (extracellular to periplasm)
   CO2 [extracellular] <=> CO2 [periplasm]

51. Cobalt (Co+2) transport via diffusion (extracellular to periplasm)
   Co2+ [extracellular] <=> Co2+ [periplasm]

52. Cytosine transport via diffusion (extracellular to periplasm)
   Cytosine [extracellular] <=> Cytosine [periplasm]

53. Xanthosine transport via diffusion (extracellular to periplasm)
   Xanthosine [extracellular] <=> Xanthosine [periplasm]
   Genes: G_MFH7108386__46__1

54. L-cysteine transport via diffusion (extracellular to periplasm)
   L-Cysteine [extracellular] <=> L-Cysteine [periplasm]

55. H2s transport via diffusion (extracellular to periplasm)
   Hydrogen sulfide [extracellular] <=> Hydrogen sulfide [periplasm]

56. CMP transport via diffusion (extracellular to periplasm)
   CMP [extracellular] <=> CMP [periplasm]
   Genes: G_MFH7110939__46__1 or G_MFH7107433__46__1 or G_MFH7111813__46__1 or G_MFH7106464__46__1

57. Copper (Cu+2) transport via diffusion (extracellular to periplasm)
   Copper [extracellular] <=> Copper [periplasm]

58. Chloride (Cl-1) transport via diffusion (extracellular to periplasm)
   Chloride [extracellular] <=> Chloride [periplasm]

59. Manganese (Mn+2) transport via diffusion (extracellular to periplasm)
   Manganese [extracellular] <=> Manganese [periplasm]

60. O-Acetyl-L-serine transport via diffusion (extracellular to periplasm)
   O-Acetyl-L-serine [extracellular] <=> O-Acetyl-L-serine [periplasm]
   Genes: G_MFH7110213__46__1 or G_MFH7111486__46__1

61. Malate transport via diffusion (extracellular to periplasm)
   L-Malate [extracellular] <=> L-Malate [periplasm]

62. Thiamine transport via diffusion (extracellular to periplasm)
   Thiamin [extracellular] <=> Thiamin [periplasm]

63. L-proline transport via diffusion (extracellular to periplasm)
   L-Proline [extracellular] <=> L-Proline [periplasm]

64. L-asparagine transport via diffusion (extracellular to periplasm)
   L-Asparagine [extracellular] <=> L-Asparagine [periplasm]

65. Calcium (Ca+2) transport via diffusion (extracellular to periplasm), EC 3.6.3.8
   Calcium [extracellular] <=> Calcium [periplasm]

66. D-Malate transport via diffusion (extracellular to periplasm)
   D-Malate [extracellular] <=> D-Malate [periplasm]

67. Methanol transport via diffusion (extracellular to periplasm)
   Methanol [extracellular] <=> Methanol [periplasm]

68. Biotin transport via diffusion (extracellular to periplasm)
   Biotin [extracellular] <=> Biotin [periplasm]
   Genes: G_MFH7107954__46__1

69. Pyridoxal transport via diffusion (extracellular)
   Pyridoxal [extracellular] <=> Pyridoxal [periplasm]

70. Nitrate transport via diffusion (extracellular to periplasm)
   Nitrate [extracellular] <=> Nitrate [periplasm]

71. Allantoin transport via diffusion (extracellular to periplasm)
   Allantoin [extracellular] <=> Allantoin [periplasm]

72. Ornithine transport via diffusion (extracellular to periplasm)
   Ornithine [extracellular] <=> Ornithine [periplasm]

73. (S)-Propane-1,2-diol transport via diffusion (extracellular to periplasm)
   (S)-Propane-1,2-diol [extracellular] <=> (S)-Propane-1,2-diol [periplasm]

74. Alpha-ketoglutarate transport via diffusion (extracellular to periplasm)
   2-Oxoglutarate [extracellular] <=> 2-Oxoglutarate [periplasm]

75. Propionate transport via diffusion
   Propionate (n-C3:0) [extracellular] <=> Propionate (n-C3:0) [periplasm]

76. L-threonine transport via diffusion (extracellular to periplasm)
   L-Threonine [extracellular] <=> L-Threonine [periplasm]

77. Acetoacetate transport via diffusion (extracellular to periplasm)
   Acetoacetate [extracellular] <=> Acetoacetate [periplasm]

78. Pyruvate transport via diffusion (extracellular to periplasm)
   Pyruvate [extracellular] <=> Pyruvate [periplasm]

79. Quinate transport via diffusion (extracellular to periplasm)
   Quinate [extracellular] <=> Quinate [periplasm]
   Genes: G_MFH7110004__46__1

80. D-methionine transport via diffusion (extracellular to periplasm)
   D-Methionine [extracellular] <=> D-Methionine [periplasm]
   Genes: G_MFH7111454__46__1 or G_MFH7111934__46__1

81. Adenine transport via diffusion (extracellular to periplasm)
   Adenine [extracellular] <=> Adenine [periplasm]
   Genes: G_MFH7111075__46__1

82. L-galactonate transport via diffusion (extracellular to periplasm)
   L-Galactonate [extracellular] <=> L-Galactonate [periplasm]
   Genes: G_MFH7108411__46__1

83. Sodium transport via diffusion (extracellular to periplasm)
   Sodium [extracellular] <=> Sodium [periplasm]
   Genes: G_MFH7110958__46__1

84. Tetracycline transport via diffusion (extracellular to periplasm)
   Tetracycline [extracellular] <=> Tetracycline [periplasm]
   Genes: G_MFH7111176__46__1

85. Superoxide anion transport via diffusion (extracellular to periplasm)
   Superoxide anion [extracellular] <=> Superoxide anion [periplasm]
   Genes: G_MFH7110999__46__1

86. D-tartrate transport via diffusion (extracellular to periplasm)
   D-tartrate [extracellular] <=> D-tartrate [periplasm]
   Genes: G_MFH7111039__46__1

87. Meso-2,6-Diaminoheptanedioate transport via diffusion (extracellular to periplasm)
   Meso-2,6-Diaminoheptanedioate [extracellular] <=> Meso-2,6-Diaminoheptanedioate [periplasm]
   Genes: G_MFH7111352__46__1

88. Tungstate transport via diffusion (extracellular to periplasm)
   Tungstate [extracellular] <=> Tungstate [periplasm]
   Genes: G_MFH7108473__46__1

89. L-arabinose transport via diffusion (extracellular to periplasm)
   L-Arabinose [extracellular] <=> L-Arabinose [periplasm]
   Genes: G_MFH7110261__46__1

90. L-histidine transport via diffusion (extracellular to periplasm)
   L-Histidine [extracellular] <=> L-Histidine [periplasm]
   Genes: G_MFH7111620__46__1

91. Inositol transport via diffusion (extracellular to periplasm)
   Myo-Inositol [extracellular] <=> Myo-Inositol [periplasm]
   Genes: G_MFH7111616__46__1

92. Phosphonate transport via diffusion (extracellular to periplasm)
   Phosphonate [extracellular] <=> Phosphonate [periplasm]
   Genes: G_MFH7110589__46__1

Genes: G_MFH7111744__46__1, G_MFH7110483__46__1, G_MFH7108195__46__1, G_MFH7109417__46__1, G_MFH7108954__46__1, G_MFH7111690__46__1, G_MFH7109651__46__1, G_MFH7110224__46__1, G_MFH7107454__46__1, G_MFH7107453__46__1, G_MFH7111869__46__1, G_MFH7109346__46__1, G_MFH7110917__46__1, G_MFH7108692__46__1, G_MFH7108154__46__1, G_MFH7108386__46__1, G_MFH7110939__46__1, G_MFH7107433__46__1, G_MFH7111813__46__1, G_MFH7106464__46__1, G_MFH7110213__46__1, G_MFH7111486__46__1, G_MFH7107954__46__1, G_MFH7110004__46__1, G_MFH7111454__46__1, G_MFH7111934__46__1, G_MFH7111075__46__1, G_MFH7108411__46__1, G_MFH7110958__46__1, G_MFH7111176__46__1, G_MFH7110999__46__1, G_MFH7111039__46__1, G_MFH7111352__46__1, G_MFH7108473__46__1, G_MFH7110261__46__1, G_MFH7111620__46__1, G_MFH7111616__46__1, G_MFH7110589__46__1

Subsystem: Transport, Outer Membrane Porin